Path2Models BMID000000141726: Pentose and glucuronate interconversions
Organism: Bacteroides thetaiotaomicron (strain ATCC 29148 / DSM 2079 / NCTC 10582 / E50 / VPI-5482)
17 reactions and 33 genes.
The model assigns no subsystems; reactions are grouped by the KEGG pathway of their KEGG reaction, so a group may be only a fragment of its pathway. Arrows are two-way because the pipeline did not curate directions.

reaction | equation | compartment | EC | gene rule | PMID
D-Ribulose-5-phosphate 3-epimerase | D-xylulose 5-phosphate(2-) <-> D-ribulose 5-phosphate(2-) | intracellular | 5.1.3.1 | BT_3946 or MetaCyc_GJXV_4022_MONOMER | -
L-Arabinose aldose-ketose-isomerase | L-arabinopyranose <-> L-Ribulose | intracellular | 5.3.1.4 | BT_0351 | -
ATP:D-xylulose 5-phosphotransferase | H(+) + D-xylulose 5-phosphate(2-) + ADP <-> ATP + D-Xylulose | intracellular | 2.7.1.17 | BT_0792 or BT_4423 | -
D-xylose aldose-ketose-isomerase | D-xylose <-> D-Xylulose | intracellular | 5.3.1.5 | BT_0793 | -
D-glucuronate aldose-ketose-isomerase | D-glucopyranuronate <-> D-fructuronate | intracellular | 5.3.1.12 | BT_0823 | -
D-Galacturonate aldose-ketose-isomerase | D-Tagaturonate <-> alpha-D-galacturonate | intracellular | 5.3.1.12 | BT_0823 | -
Pectin pectylhydrolase | H2O + a pectin <-> methanol + Pectate | intracellular | 3.1.1.11 | BT_4110 | -
5-Dehydro-4-deoxy-D-glucuronate ketol-isomerase | 5-dehydro-4-deoxy-D-glucuronate <-> 3-deoxy-D-glycero-hexo-2,5-diulosonate | intracellular | 5.3.1.17 | BT_3231 or BT_4106 or MetaCyc_GJXV_3296_MONOMER or MetaCyc_GJXV_4184_MONOMER | -
2-Dehydro-3-deoxy-D-gluconate:NAD+ 5-oxidoreductase | H(+) + NADH(2-) + 3-deoxy-D-glycero-hexo-2,5-diulosonate <-> 2-dehydro-3-deoxy-D-gluconate + NAD(+) | intracellular | 1.1.1.125, 1.1.1.127 | MetaCyc_GJXV_3297_MONOMER | -
D-mannonate hydro-lyase | H2O + 2-dehydro-3-deoxy-D-gluconate <-> D-mannonate | intracellular | 4.2.1.8 | BT_0129 or BT_1432 or MetaCyc_GJXV_488_MONOMER or MetaCyc_GJXV_130_MONOMER or MetaCyc_GJXV_1461_MONOMER | -
D-altronate hydro-lyase (2-dehydro-3-deoxy-D-gluconate-forming) | H2O + 2-dehydro-3-deoxy-D-gluconate <-> D-altronate | intracellular | 4.2.1.7 | BT_0486 or MetaCyc_GJXV_488_MONOMER | -
D-Altronate:NAD+ 3-oxidoreductase | H(+) + NADH(2-) + D-Tagaturonate <-> D-altronate + NAD(+) | intracellular | 1.1.1.57, 1.1.1.58 | BT_0825 | -
UDP-glucose:NAD+ 6-oxidoreductase | H2O + UDP-D-glucose(2-) + 2 NAD(+) <-> 3 H(+) + 2 NADH(2-) + UDP-alpha-D-glucuronate(3-) | intracellular | 1.1.1.22 | BT_0379 or BT_0599 or BT_0829 or BT_1341 or MetaCyc_GJXV_380_MONOMER or MetaCyc_GJXV_601_MONOMER or MetaCyc_GJXV_840_MONOMER or MetaCyc_GJXV_1368_MONOMER | -
ATP:L-xylulose 1-phosphotransferase | ATP + L-Xylulose <-> ADP + L-Xylulose 1-phosphate | intracellular | 2.7.1.5 | BT_3763 | -
L-xylulose 1-phosphate glycolaldehyde-lyase (glycerone-phosphate-forming) | H(+) + glycolaldehyde + glycerone phosphate <-> L-Xylulose 1-phosphate | intracellular | 4.1.2.19 | BT_3766 | -
L-ribulose-5-phosphate 4-epimerase | D-xylulose 5-phosphate(2-) <-> L-ribulose 5-phosphate(2-) | intracellular | 5.1.3.4 | BT_0353 or MetaCyc_GJXV_354_MONOMER | -
UTP:alpha-D-glucose-1-phosphate uridylyltransferase | H(+) + diphosphate(3-) + UDP-D-glucose(2-) <-> H(+) + UTP (3-) + alpha-D-glucose 1-phosphate(2-) | intracellular | 2.7.7.9 | MetaCyc_GJXV_465_MONOMER | -

Genes: BT_3946, MetaCyc_GJXV_4022_MONOMER, BT_0351, BT_0792, BT_4423, BT_0793, BT_0379, BT_0599, BT_0829, BT_1341, MetaCyc_GJXV_380_MONOMER, MetaCyc_GJXV_601_MONOMER, MetaCyc_GJXV_840_MONOMER, MetaCyc_GJXV_1368_MONOMER, BT_0823, BT_0129, BT_1432, MetaCyc_GJXV_488_MONOMER, MetaCyc_GJXV_130_MONOMER, MetaCyc_GJXV_1461_MONOMER, BT_0486, BT_0825, BT_4110, BT_3231, BT_4106, MetaCyc_GJXV_3296_MONOMER, MetaCyc_GJXV_4184_MONOMER, BT_3763, BT_3766, BT_0353, MetaCyc_GJXV_354_MONOMER, MetaCyc_GJXV_465_MONOMER, MetaCyc_GJXV_3297_MONOMER